Nucleotide Salvage Pathway in an organism or community that the file does not name
Subsystem of NT5008 (franciscozorrilla/melanie_screen_GEMs), a genome-scale metabolic model of an organism or community that the file does not name. It holds 118 reactions and 57 genes.
The model file names no subsystems; reactions are grouped by the subsystem or pathway that their identifiers have in BiGG, VMH, KEGG or MetaCyc, so a group may be only a fragment of its pathway.

1. 2',3'-cyclic-nucleotide phosphodiesterase (UMP) (periplasm), EC 3.1.4.16
   2',3'-Cyclic UMP + H2O → 3'-UMP + H+  (periplasm)
   Genes: NZ_AAXG02000010_1_100 or NZ_AAXG02000012_1_200

2. 3'-nucleotidase (UMP) (periplasm), EC 3.1.3.6
   3'-UMP + H2O → Phosphate + Uridine  (periplasm)
   Genes: NZ_AAXG02000010_1_100 or NZ_AAXG02000012_1_200

3. 2',3'-cyclic-nucleotide phosphodiesterase (CMP) (periplasm), EC 3.1.4.16
   2',3'-Cyclic CMP + H2O → 3'-cmp + H+  (periplasm)
   Genes: NZ_AAXG02000010_1_100 or NZ_AAXG02000012_1_200

4. 3'-nucleotidase (CMP) (periplasm), EC 3.1.3.6
   3'-cmp + H2O → Cytidine + Phosphate  (periplasm)
   Genes: NZ_AAXG02000010_1_100 or NZ_AAXG02000012_1_200

5. 2',3'-cyclic-nucleotide phosphodiesterase (AMP) (periplasm), EC 3.1.4.16
   2',3'-Cyclic AMP + H2O → 3'-AMP + H+  (periplasm)
   Genes: NZ_AAXG02000010_1_100 or NZ_AAXG02000012_1_200

6. 3'-nucleotidase (AMP) (periplasm), EC 3.1.3.6
   3'-AMP + H2O → Adenosine + Phosphate  (periplasm)
   Genes: NZ_AAXG02000010_1_100 or NZ_AAXG02000012_1_200

7. 2',3'-cyclic-nucleotide phosphodiesterase (GMP) (periplasm), EC 3.1.4.16
   2',3'-Cyclic GMP + H2O → 3'-GMP + H+  (periplasm)
   Genes: NZ_AAXG02000010_1_100 or NZ_AAXG02000012_1_200

8. 3'-nucleotidase (GMP) (periplasm), EC 3.1.3.6
   3'-GMP + H2O → Guanosine + Phosphate  (periplasm)
   Genes: NZ_AAXG02000010_1_100 or NZ_AAXG02000012_1_200

9. Adenylate kinase, EC 2.7.4.3
   AMP + ATP ⇌ 2 ADP  (cytosol)
   Genes: NZ_AAXG02000028_1_31

10. Adentylate kinase (GTP), EC 2.7.4.4
   AMP + GTP ⇌ ADP + GDP  (cytosol)
   Genes: NZ_AAXG02000028_1_31

11. Adenylate cyclase, EC 4.6.1.1
   ATP → CAMP + Diphosphate  (cytosol)
   Genes: NZ_AAXG02000034_1_3

12. 3',5'-cyclic-nucleotide phosphodiesterase, EC 3.1.4.53
   CAMP + H2O → AMP + H+  (cytosol)

13. ADPribose diphosphatase, EC 3.6.1.13
   ADPribose + H2O → AMP + 2 H+ + Alpha-D-Ribose 5-phosphate  (cytosol)
   Genes: NZ_AAXG02000015_1_119

14. Ap4A synthetase, EC 2.7.7
   2 ATP + H+ → P1,P4-Bis(5'-adenosyl) tetraphosphate + Diphosphate  (cytosol)

15. Ap4A hydrolase, EC 3.6.1.41
   P1,P4-Bis(5'-adenosyl) tetraphosphate + H2O → 2 ADP + 2 H+  (cytosol)
   Genes: NZ_AAXG02000005_1_211 or NZ_AAXG02000008_1_4

16. ATP amine hydrolysis (spontaneous), EC 3.5.4.18
   ATP + H+ + H2O → ITP + Ammonium  (cytosol)
   Genes: none (spontaneous)

17. Adentylate kinase (ITP)
   AMP + ITP ⇌ ADP + IDP  (cytosol)
   Genes: NZ_AAXG02000028_1_31

18. Nucleoside-triphosphatase (ITP), EC 3.6.1.5
   H2O + ITP → H+ + IDP + Phosphate  (cytosol)
   Genes: NZ_AAXG02000012_1_85

19. Nucleoside triphosphate pyrophosphorylase (itp), EC 3.6.1.8
   H2O + ITP → H+ + IMP + Diphosphate  (cytosol)
   Genes: NZ_AAXG02000019_1_3 or NZ_AAXG02000053_1_15

20. 5'-nucleotidase (IMP), EC 3.1.3.5
   H2O + IMP → Inosine + Phosphate  (cytosol)
   Genes: NZ_AAXG02000005_1_51

21. Purine-nucleoside phosphorylase (Inosine), EC 2.4.2.15
   Inosine + Phosphate ⇌ Hypoxanthine + Alpha-D-Ribose 1-phosphate  (cytosol)
   Genes: NZ_AAXG02000019_1_6

22. Hypoxanthine dehydrogenase, EC 1.17.1.4
   H2O + Hypoxanthine + NAD+ → H+ + NADH + Xanthine  (cytosol)
   Genes: NZ_AAXG02000004_1_24 or NZ_AAXG02000004_1_28 or NZ_AAXG02000013_1_111 or NZ_AAXG02000013_1_112 or (NZ_AAXG02000010_1_58 and NZ_AAXG02000013_1_111) or (NZ_AAXG02000010_1_250 and NZ_AAXG02000010_1_251 and NZ_AAXG02000010_1_252)

23. Purine-nucleoside phosphorylase (Xanthosine), EC 2.4.2.1
   Phosphate + Xanthosine ⇌ Alpha-D-Ribose 1-phosphate + Xanthine  (cytosol)
   Genes: NZ_AAXG02000019_1_6

24. Purine-nucleoside phosphorylase (Adenosine), EC 2.4.2.1
   Adenosine + Phosphate ⇌ Adenine + Alpha-D-Ribose 1-phosphate  (cytosol)
   Genes: NZ_AAXG02000010_1_149 or NZ_AAXG02000019_1_6

25. Purine-nucleoside phosphorylase (Deoxyadenosine), EC 2.4.2.1
   Deoxyadenosine + Phosphate ⇌ 2-Deoxy-D-ribose 1-phosphate + Adenine  (cytosol)
   Genes: NZ_AAXG02000010_1_149 or NZ_AAXG02000019_1_6

26. Deoxyuridine phosphorylase, EC 2.4.2.4
   Deoxyuridine + Phosphate ⇌ 2-Deoxy-D-ribose 1-phosphate + Uracil  (cytosol)
   Genes: NZ_AAXG02000010_1_149 or NZ_AAXG02000019_1_6

27. Purine-nucleoside phosphorylase (Deoxyguanosine), EC 2.4.2.4
   Deoxyguanosine + Phosphate ⇌ 2-Deoxy-D-ribose 1-phosphate + Guanine  (cytosol)
   Genes: NZ_AAXG02000019_1_6

28. Purine-nucleoside phosphorylase (Deoxyinosine), EC 2.4.2.4
   Deoxyinosine + Phosphate ⇌ 2-Deoxy-D-ribose 1-phosphate + Hypoxanthine  (cytosol)
   Genes: NZ_AAXG02000019_1_6

29. Thymidine phosphorylase, EC 2.4.2.4
   Phosphate + Thymidine ⇌ 2-Deoxy-D-ribose 1-phosphate + Thymine  (cytosol)

30. Hypoxanthine phosphoribosyltransferase (Hypoxanthine), EC 2.4.2.8
   Hypoxanthine + 5-Phospho-alpha-D-ribose 1-diphosphate → IMP + Diphosphate  (cytosol)
   Genes: NZ_AAXG02000029_1_24

31. Guanine deaminase, EC 3.5.4.3
   Guanine + H+ + H2O → Ammonium + Xanthine  (cytosol)
   Genes: NZ_AAXG02000011_1_47

32. Xanthine dehydrogenase, EC 1.17.1.4
   H2O + NAD+ + Xanthine → H+ + NADH + Urate  (cytosol)
   Genes: NZ_AAXG02000004_1_24 or NZ_AAXG02000004_1_28 or NZ_AAXG02000013_1_111 or NZ_AAXG02000013_1_112 or (NZ_AAXG02000010_1_58 and NZ_AAXG02000013_1_111) or (NZ_AAXG02000010_1_250 and NZ_AAXG02000010_1_251 and NZ_AAXG02000010_1_252)

33. Xanthine phosphoribosyltransferase, EC 2.4.2.8
   5-Phospho-alpha-D-ribose 1-diphosphate + Xanthine → Diphosphate + Xanthosine 5'-phosphate  (cytosol)
   Genes: NZ_AAXG02000004_1_32

34. 5'-nucleotidase (XMP), EC 3.1.3.5
   H2O + Xanthosine 5'-phosphate → Phosphate + Xanthosine  (cytosol)
   Genes: NZ_AAXG02000005_1_51 or NZ_AAXG02000010_1_100

35. Guanine phosphoribosyltransferase, EC 2.4.2.8
   Guanine + 5-Phospho-alpha-D-ribose 1-diphosphate → GMP + Diphosphate  (cytosol)
   Genes: NZ_AAXG02000029_1_24

36. Guanylate kinase (GMP:ATP), EC 2.7.4.8
   ATP + GMP ⇌ ADP + GDP  (cytosol)
   Genes: NZ_AAXG02000012_1_76

37. 5'-nucleotidase (GMP), EC 3.1.3.5
   GMP + H2O → Guanosine + Phosphate  (cytosol)
   Genes: NZ_AAXG02000005_1_51 or NZ_AAXG02000010_1_100

38. Guanosine kinase, EC 2.7.1.73
   ATP + Guanosine → ADP + GMP + H+  (cytosol)

39. Purine-nucleoside phosphorylase (Guanosine), EC 2.4.2.15
   Guanosine + Phosphate ⇌ Guanine + Alpha-D-Ribose 1-phosphate  (cytosol)
   Genes: NZ_AAXG02000019_1_6

40. Pyrimidine-nucleoside phosphorylase (uracil), EC 2.4.2.3
   Phosphate + Uridine ⇌ Alpha-D-Ribose 1-phosphate + Uracil  (cytosol)
   Genes: NZ_AAXG02000001_1_43

41. Pyrimidine oxygenase
   H+ + NADH + O2 + Uracil → NAD+ + Ureidoacrylate peracid  (cytosol)

42. Peroxyureidoacrylate hydrolase, EC 3.5.1.110
   H2O + Ureidoacrylate peracid → Carbamate + H+ + Peroxyaminoacrylate  (cytosol)
   Genes: NZ_AAXG02000010_1_94

43. Carbamate deaminase, EC 4.2.1.104
   Carbamate + 2 H+ → CO2 + Ammonium  (cytosol)
   Genes: none (spontaneous)

44. Peroxyaminoacrylate reductase
   NADH + Peroxyaminoacrylate → 3-Aminoacrylate + H2O + NAD+  (cytosol)
   Genes: NZ_AAXG02000013_1_72

45. 3-aminoacrylate hydrolase, EC 3.5.1.-
   3-Aminoacrylate + H+ + H2O → Malonate semialdehyde + Ammonium  (cytosol)
   Genes: NZ_AAXG02000032_1_124

46. Uracil phosphoribosyltransferase, EC 2.4.2.9
   5-Phospho-alpha-D-ribose 1-diphosphate + Uracil → Diphosphate + UMP  (cytosol)
   Genes: NZ_AAXG02000041_1_22

47. 5'-nucleotidase (UMP), EC 3.1.3.5
   H2O + UMP → Phosphate + Uridine  (cytosol)
   Genes: NZ_AAXG02000005_1_199 or NZ_AAXG02000005_1_51 or NZ_AAXG02000010_1_100

48. Uridine kinase  ATPUridine, EC 2.7.1.48
   ATP + Uridine → ADP + H+ + UMP  (cytosol)
   Genes: NZ_AAXG02000007_1_89 or NZ_AAXG02000010_1_26

49. UMP kinase, EC 2.7.4.4
   ATP + UMP ⇌ ADP + UDP  (cytosol)
   Genes: NZ_AAXG02000012_1_61 or NZ_AAXG02000042_1_59

50. Uridine kinase (GTP:Uridine), EC 2.7.1.48
   GTP + Uridine → GDP + H+ + UMP  (cytosol)
   Genes: NZ_AAXG02000007_1_89 or NZ_AAXG02000010_1_26

51. Cytosine deaminase, EC 3.5.4.1
   Cytosine + H+ + H2O → Ammonium + Uracil  (cytosol)
   Genes: NZ_AAXG02000004_1_31

52. Cytidylate kinase (CMP), EC 2.7.4.25
   ATP + CMP ⇌ ADP + CDP  (cytosol)
   Genes: NZ_AAXG02000012_1_61

53. Nucleoside-diphosphate kinase (ATP:CDP), EC 2.7.4.6
   ATP + CDP ⇌ ADP + CTP  (cytosol)
   Genes: NZ_AAXG02000028_1_31

54. Nucleoside-triphosphatase (CTP), EC 3.6.1.5
   CTP + H2O → CDP + H+ + Phosphate  (cytosol)
   Genes: NZ_AAXG02000012_1_85

55. Ribonucleoside-diphosphate reductase (CDP), EC 1.17.4.1
   CDP + Reduced thioredoxin → DCDP + H2O + Oxidized thioredoxin  (cytosol)
   Genes: NZ_AAXG02000019_1_40 or NZ_AAXG02000055_1_35

56. Cytidylate kinase (dCMP), EC 2.7.4.25
   ATP + DCMP ⇌ ADP + DCDP  (cytosol)
   Genes: NZ_AAXG02000012_1_61

57. Nucleoside-diphosphate kinase (ATP:dCDP), EC 2.7.4.6
   ATP + DCDP ⇌ ADP + DCTP  (cytosol)
   Genes: NZ_AAXG02000028_1_31

58. Nucleoside triphosphate pyrophosphorylase (dctp), EC 3.6.1.65
   DCTP + H2O → DCMP + H+ + Diphosphate  (cytosol)
   Genes: NZ_AAXG02000008_1_44 or NZ_AAXG02000019_1_3 or NZ_AAXG02000049_1_25

59. 5'-nucleotidase (dCMP), EC 3.1.3.89
   DCMP + H2O → Deoxycytidine + Phosphate  (cytosol)
   Genes: NZ_AAXG02000010_1_100 or NZ_AAXG02000057_1_19

60. Deoxycytidine deaminase, EC 3.5.4.5
   Deoxycytidine + H+ + H2O → Deoxyuridine + Ammonium  (cytosol)
   Genes: NZ_AAXG02000015_1_43

61. Deoxyuridine kinase (ATP:Deoxyuridine), EC 2.7.1.21
   ATP + Deoxyuridine → ADP + DUMP + H+  (cytosol)
   Genes: NZ_AAXG02000005_1_34

62. 5'-nucleotidase (dUMP), EC 3.1.3.89
   DUMP + H2O → Deoxyuridine + Phosphate  (cytosol)
   Genes: NZ_AAXG02000005_1_199 or NZ_AAXG02000010_1_100 or NZ_AAXG02000057_1_19

63. Thymidylate synthase, EC 2.1.1.45
   DUMP + 5,10-Methylenetetrahydrofolate → 7,8-Dihydrofolate + DTMP  (cytosol)
   Genes: NZ_AAXG02000047_1_147

64. DTMP kinase, EC 2.7.4.9
   ATP + DTMP ⇌ ADP + DTDP  (cytosol)
   Genes: NZ_AAXG02000006_1_71

65. Nucleoside-diphosphate kinase (ATP:dTDP), EC 2.7.4.6
   ATP + DTDP ⇌ ADP + DTTP  (cytosol)
   Genes: NZ_AAXG02000028_1_31

66. Nucleoside triphosphate pyrophosphorylase (dttp), EC 3.6.1.19
   DTTP + H2O → DTMP + H+ + Diphosphate  (cytosol)
   Genes: NZ_AAXG02000019_1_3

67. 5'-nucleotidase (dTMP), EC 3.1.3.89
   DTMP + H2O → Phosphate + Thymidine  (cytosol)
   Genes: NZ_AAXG02000005_1_199 or NZ_AAXG02000010_1_100 or NZ_AAXG02000057_1_19

68. Thymidine kinase (ATP:thymidine), EC 2.7.1.21
   ATP + Thymidine → ADP + DTMP + H+  (cytosol)
   Genes: NZ_AAXG02000005_1_34

69. Uridylate kinase (dUMP), EC 2.7.4.9
   ATP + DUMP ⇌ ADP + DUDP  (cytosol)
   Genes: NZ_AAXG02000012_1_61 or NZ_AAXG02000042_1_59

70. Nucleoside-diphosphate kinase (ATP:dUDP), EC 2.7.4.6
   ATP + DUDP ⇌ ADP + DUTP  (cytosol)
   Genes: NZ_AAXG02000028_1_31

71. DUTP diphosphatase, EC 3.6.1.23
   DUTP + H2O → DUMP + H+ + Diphosphate  (cytosol)
   Genes: NZ_AAXG02000005_1_146

72. Nucleoside triphosphate pyrophosphorylase (ctp), EC 3.6.1.8
   CTP + H2O → CMP + H+ + Diphosphate  (cytosol)
   Genes: NZ_AAXG02000008_1_44 or NZ_AAXG02000019_1_3 or NZ_AAXG02000049_1_25

73. Ribonucleoside triphosphate reductase  CTP, EC 1.17.4.2
   CTP + Reduced thioredoxin → DCTP + H2O + Oxidized thioredoxin  (cytosol)
   Genes: NZ_AAXG02000007_1_100

74. Ribonucleoside-triphosphate reductase (CTP) (flavodoxin)
   CTP + Flavodoxin (reduced) - obsolete → DCTP + H2O + Flavodoxin (oxidized) - obsolete  (cytosol)
   Genes: NZ_AAXG02000007_1_99

75. Ribonucleoside-triphosphate reductase (CTP) (flavodoxin)
   CTP + 2 Flavodoxin reduced + 2 H+ → DCTP + 2 Flavodoxin semi oxidized + H2O  (cytosol)
   Genes: NZ_AAXG02000007_1_99

76. Diguanylate cyclase
   2 GTP → 2 Diphosphate + Cyclic diguanosine monophosphate  (cytosol)
   Genes: NZ_AAXG02000005_1_25 or NZ_AAXG02000006_1_40 or NZ_AAXG02000008_1_39 or NZ_AAXG02000015_1_120 or NZ_AAXG02000041_1_33 or NZ_AAXG02000044_1_13

77. GTP amine hydrolysis (spontaneous)
   GTP + H+ + H2O → Ammonium + XTP  (cytosol)
   Genes: none (spontaneous)

78. Nucleoside triphosphate pyrophosphorylase (xtp), EC 3.6.1.66
   H2O + XTP → H+ + Diphosphate + Xanthosine 5'-phosphate  (cytosol)
   Genes: NZ_AAXG02000053_1_15

79. Guanylate cyclase, EC 4.6.1.2
   GTP → 3',5'-Cyclic GMP + Diphosphate  (cytosol)
   Genes: NZ_AAXG02000034_1_3

80. 3',5'-cyclic-nucleotide phosphodiesterase, EC 3.1.4.35
   3',5'-Cyclic GMP + H2O → GMP + H+  (cytosol)

81. Linear diguanylate phosphodiesterase
   H2O + 5-Phosphoguanylyl(3->5)guanosine → 2 GMP + H+  (cytosol)

82. Nucleoside-diphosphate kinase (ATP:GDP), EC 2.7.4.6
   ATP + GDP ⇌ ADP + GTP  (cytosol)
   Genes: NZ_AAXG02000028_1_31

83. Nucleoside-diphosphate kinase (ATP:UDP), EC 2.7.4.6
   ATP + UDP ⇌ ADP + UTP  (cytosol)
   Genes: NZ_AAXG02000028_1_31

84. Nucleoside triphosphate pyrophosphorylase (utp), EC 3.6.1.8
   H2O + UTP → H+ + Diphosphate + UMP  (cytosol)
   Genes: NZ_AAXG02000019_1_3

85. Ribonucleoside triphosphate reductase  UTP, EC 1.17.4.2
   Reduced thioredoxin + UTP → DUTP + H2O + Oxidized thioredoxin  (cytosol)
   Genes: NZ_AAXG02000007_1_100

86. Ribonucleoside-triphosphate reductase (UTP) (flavodoxin)
   UTP + Flavodoxin (reduced) - obsolete → DUTP + H2O + Flavodoxin (oxidized) - obsolete  (cytosol)
   Genes: NZ_AAXG02000007_1_99

87. Ribonucleoside-triphosphate reductase (UTP) (flavodoxin)
   2 Flavodoxin reduced + 2 H+ + UTP → DUTP + 2 Flavodoxin semi oxidized + H2O  (cytosol)
   Genes: NZ_AAXG02000007_1_99

88. Nicotinate-nucleotide adenylyltransferase, EC 2.7.7.18
   ATP + H+ + Nicotinate D-ribonucleotide ⇌ Deamino-NAD+ + Diphosphate  (cytosol)
   Genes: NZ_AAXG02000053_1_13

89. 5'-nucleotidase (CMP), EC 3.1.3.91
   CMP + H2O → Cytidine + Phosphate  (cytosol)
   Genes: NZ_AAXG02000005_1_51 or NZ_AAXG02000010_1_100

90. Cytidine deaminase, EC 3.5.4.5
   Cytidine + H+ + H2O → Ammonium + Uridine  (cytosol)
   Genes: NZ_AAXG02000015_1_43

91. ATP:cytidine 5'-phosphotransferase, EC 2.7.1.48
   ATP + Cytidine → ADP + CMP + H+  (cytosol)
   Genes: NZ_AAXG02000007_1_89

92. Cytidine kinase (GTP), EC 2.7.1.48
   Cytidine + GTP → CMP + GDP + H+  (cytosol)
   Genes: NZ_AAXG02000007_1_89 or NZ_AAXG02000010_1_26

93. 5'-nucleotidase (AMP), EC 3.1.3.5
   AMP + H2O → Adenosine + Phosphate  (cytosol)
   Genes: NZ_AAXG02000005_1_51 or NZ_AAXG02000010_1_100

94. Adenosine kinase, EC 2.7.1.74
   Adenosine + ATP → ADP + AMP + H+  (cytosol)
   Genes: NZ_AAXG02000028_1_31

95. Nucleoside-triphosphatase (GTP), EC 3.6.5.6
   GTP + H2O → GDP + H+ + Phosphate  (cytosol)
   Genes: NZ_AAXG02000012_1_85

96. Nucleoside triphosphate pyrophosphorylase (gtp), EC 3.6.1.8
   GTP + H2O → GMP + H+ + Diphosphate  (cytosol)
   Genes: NZ_AAXG02000019_1_3

97. Nucleoside triphosphate pyrophosphorylase (atp), EC 3.6.1.8
   ATP + H2O → AMP + H+ + Diphosphate  (cytosol)
   Genes: NZ_AAXG02000019_1_3

98. Ribonucleoside-diphosphate reductase (ADP), EC 1.17.4.1
   ADP + Reduced thioredoxin → DADP + H2O + Oxidized thioredoxin  (cytosol)
   Genes: NZ_AAXG02000019_1_40 or NZ_AAXG02000055_1_35

99. Deoxyadenylate kinase, EC 2.7.4.3
   ATP + DAMP ⇌ ADP + DADP  (cytosol)
   Genes: NZ_AAXG02000028_1_31 or NZ_AAXG02000049_1_68

100. Nucleoside-diphosphate kinase (ATP:dADP), EC 2.7.4.6
   ATP + DADP ⇌ ADP + DATP  (cytosol)
   Genes: NZ_AAXG02000028_1_31

101. DATP amine hydrolysis (spontaneous)
   DATP + H+ + H2O → DITP + Ammonium  (cytosol)
   Genes: none (spontaneous)

102. Nucleoside triphosphate pyrophosphorylase (ditp), EC 3.6.1.66
   DITP + H2O → DIMP + H+ + Diphosphate  (cytosol)
   Genes: NZ_AAXG02000019_1_3 or NZ_AAXG02000053_1_15

103. 5'-nucleotidase (dIMP)
   DIMP + H2O → Deoxyinosine + Phosphate  (cytosol)
   Genes: NZ_AAXG02000057_1_19

104. Nucleoside triphosphate pyrophosphorylase (datp), EC 3.6.1.19
   DATP + H2O → DAMP + H+ + Diphosphate  (cytosol)
   Genes: NZ_AAXG02000019_1_3

105. 5'-nucleotidase (dAMP), EC 3.1.3.89
   DAMP + H2O → Deoxyadenosine + Phosphate  (cytosol)
   Genes: NZ_AAXG02000010_1_100 or NZ_AAXG02000057_1_19

106. Ribonucleoside-diphosphate reductase (GDP), EC 1.17.4.1
   GDP + Reduced thioredoxin → DGDP + H2O + Oxidized thioredoxin  (cytosol)
   Genes: NZ_AAXG02000019_1_40 or NZ_AAXG02000055_1_35

107. Deoxyguanylate kinase (dGMP:ATP), EC 2.7.4.8
   ATP + DGMP ⇌ ADP + DGDP  (cytosol)
   Genes: NZ_AAXG02000012_1_76

108. Nucleoside-diphosphate kinase (ATP:dGDP), EC 2.7.4.6
   ATP + DGDP ⇌ ADP + DGTP  (cytosol)
   Genes: NZ_AAXG02000028_1_31

109. Nucleoside triphosphate pyrophosphorylase (dgtp), EC 3.6.1.19
   DGTP + H2O → DGMP + H+ + Diphosphate  (cytosol)
   Genes: NZ_AAXG02000019_1_3

110. 5'-nucleotidase (dGMP), EC 3.1.3.89
   DGMP + H2O → Deoxyguanosine + Phosphate  (cytosol)
   Genes: NZ_AAXG02000010_1_100 or NZ_AAXG02000057_1_19

111. Nucleoside triphosphate tripolyhydrolase, EC 3.1.5.1
   DGTP + H2O → Deoxyguanosine + Inorganic triphosphate  (cytosol)
   Genes: NZ_AAXG02000014_1_60

112. Ribonucleoside-diphosphate reductase (UDP), EC 1.17.4.1
   Reduced thioredoxin + UDP → DUDP + H2O + Oxidized thioredoxin  (cytosol)
   Genes: NZ_AAXG02000019_1_40 or NZ_AAXG02000055_1_35

113. Ribonucleoside triphosphate reductase  ATP, EC 1.17.4.2
   ATP + Reduced thioredoxin → DATP + H2O + Oxidized thioredoxin  (cytosol)
   Genes: NZ_AAXG02000007_1_100

114. Ribonucleoside-triphosphate reductase (ATP) (flavodoxin)
   ATP + Flavodoxin (reduced) - obsolete → DATP + H2O + Flavodoxin (oxidized) - obsolete  (cytosol)
   Genes: NZ_AAXG02000007_1_99

115. Ribonucleoside-triphosphate reductase (ATP) (flavodoxin)
   ATP + 2 Flavodoxin reduced + 2 H+ → DATP + 2 Flavodoxin semi oxidized + H2O  (cytosol)
   Genes: NZ_AAXG02000007_1_99

116. Ribonucleoside triphosphate reductase  GTP, EC 1.17.4.2
   GTP + Reduced thioredoxin → DGTP + H2O + Oxidized thioredoxin  (cytosol)
   Genes: NZ_AAXG02000007_1_100

117. Ribonucleoside-triphosphate reductase (GTP) (flavodoxin)
   GTP + Flavodoxin (reduced) - obsolete → DGTP + H2O + Flavodoxin (oxidized) - obsolete  (cytosol)
   Genes: NZ_AAXG02000007_1_99

118. Ribonucleoside-triphosphate reductase (GTP) (flavodoxin)
   2 Flavodoxin reduced + GTP + 2 H+ → DGTP + 2 Flavodoxin semi oxidized + H2O  (cytosol)
   Genes: NZ_AAXG02000007_1_99